Propanoate metabolism in Clostridium acetobutylicum ATCC 824
Subsystem of AGORA 1.03 Clostridium acetobutylicum ATCC 824, a genome-scale metabolic model of Clostridium acetobutylicum ATCC 824. It holds 7 reactions and 8 genes.

1. 2-Hydroxybutyrate:NAD+ Oxidoreductase, EC 1.1.1.27
   2-Hydroxybutyrate + NAD+ <=> 2-Oxobutanoate + H+ + NADH  (cytosol)
   Genes: g.602.peg.3526 or g.602.peg.3065

2. 2-Oxobutanoate formate lyase, EC 2.3.1, 2.3.1.54
   2-Oxobutanoate + CoA => Formate + Propanoyl-CoA  (cytosol)
   Genes: g.602.peg.940

3. Phosphate acetyltransferase, EC 2.3.1.222, 2.3.1.8
   phosphate + Propanoyl-CoA => CoA + Propanoyl phosphate  (cytosol)
   Genes: g.602.peg.1108

4. Propionate kinase, EC 2.7.2.15
   ADP + Propanoyl phosphate <=> ATP + propionate  (cytosol)
   Genes: g.602.peg.1246

5. S 2 Methyl 3 oxopropanoyl CoA pyruvate carboxyltransferase
   (S)-methylmalonyl-CoA(5-) + pyruvate <=> Oxaloacetate + Propanoyl-CoA  (cytosol)
   Genes: g.602.peg.2179

6. Malonyl CoA pyruvate carboxytransferase
   Malonyl-CoA + pyruvate <=> Acetyl-CoA + Oxaloacetate  (cytosol)
   Genes: g.602.peg.2179

7. 3-Oxopropanoate:NADP+ oxidoreductase (decarboxylating, CoA-acetylating)
   CoA + 3-oxopropanoate + NADP+ <=> H+ + Malonyl-CoA + NADPH  (cytosol)
   Genes: g.602.peg.3588 or g.602.peg.1975